One subsystem of AGORA2 Escherichia coli KTE63, a genome-scale metabolic model of Escherichia coli KTE63, version 2.01: 34 reactions and 40 genes.

- 2-Aryl-2-methylmalonate + H+ <-> 2-Arylpropionate + CO2 in the cytosol. 2-Aryl-2-methylmalonate carboxy-lyase, encoded by WP_001283506.1 or A1SY_RS07755.
- Aldophosphamide + H+ + NADH <-> Alcophosphamide + NAD+ in the cytosol. alcophosphamide:NAD+ oxidoreductase, encoded by A1SY_RS13160 or A1SY_RS12260 or A1SY_RS01515 or WP_001589033.1 or A1SY_RS16535 or WP_000737369.1 or A1SY_RS22955 or A1SY_RS20600 or A1SY_RS17950.
- H2O + NAD+ + o-Formylbenzoic acid <-> 2 H+ + NADH + Phthalate in the cytosol. 2-carboxybenzaldehyde dehydrogenase, encoded by A1SY_RS02310 or WP_000799949.1 or WP_001289179.1.
- Cyclohexylamine + H2O + O2 -> Cyclohexanone + Hydrogen peroxide + Ammonium in the cytosol. Cyclohexylamine:oxygen oxidoreductase (deaminating), encoded by A1SY_RS06885 or WP_001094473.1.
- cis-3-Chloro-2-propene-1-ol + NAD+ <-> cis-3-Chloroallyl aldehyde + H+ + NADH in the cytosol. cis-3-Chloro-2-propene-1-ol:NAD+ oxidoreductase, encoded by A1SY_RS17950 or A1SY_RS20600 or A1SY_RS16535 or WP_001589033.1 or A1SY_RS22955 or WP_000737369.1 or A1SY_RS01515 or A1SY_RS12260 or A1SY_RS13160.
- Cephalosporin C + H2O <-> Acetate + Deacetylcephalosporin C + H+ in the cytosol. Cephalosporin-C acetylhdrolase, encoded by WP_001298606.1.
- 3,4-Dichloroaniline + Malonyl-CoA <-> N-(3,4-Dichlorophenyl)-malonamate + CoA in the cytosol. Malonyl-CoA:3,4-dichloroaniline N-malonyltransferase, encoded by A1SY_RS12330 or WP_000187876.1.
- Dichloromethane + H2O <-> 2 Hydrochloric Acid + formaldehyde in the cytosol. Dichloromethane chloride-lyase (chloride-hydrolysing), encoded by WP_000281692.1 or A1SY_RS00380 or A1SY_RS04135.
- formaldehyde + Mycothiol + NAD+ <-> H+ + NADH + S-Formylmycothiol in the cytosol. formaldehyde:NAD+ oxidoreductase (mycothiol-formylating), encoded by A1SY_RS02310 or WP_000799949.1 or WP_001289179.1.
- 5,6-Dihydro-5-fluorouracil + H2O <-> alpha-Fluoro-beta-ureidopropionic acid + H+ in the cytosol. 5,6-dihydro-5-fluorouracil amidohydrolase, encoded by A1SY_RS21155 or A1SY_RS09830.
- 5-Deoxy-5-fluorocytidine + H2O + H+ <-> 5-Deoxy-5-fluorouridine + Ammonium in the cytosol. 5-deoxy-5-fluorocytidine aminohydrolase, encoded by A1SY_RS17090.
- H2O + N-Formimino-L-aspartate <-> N-Formyl-L-aspartate + Ammonium in the cytosol. N-Formimino-L-aspartate iminohydrolase, encoded by A1SY_RS17155.
- 5-Fluorodeoxyuridine + ATP <-> 5-Fluorodeoxyuridine monophosphate + ADP in the cytosol. ATP:5-fluorodeoxyuridine 5-phosphotransferase, encoded by WP_001173653.1.
- 5-Fluorouridine + ATP <-> 5-Fluorouridine monophosphate + ADP in the cytosol. ATP:5-fluorouridine 5-phosphotransferase, encoded by A1SY_RS05960 or WP_000808349.1.
- 5-Fluorouracil + H+ + 5-Phospho-alpha-D-ribose 1-diphosphate <-> 5-Fluorouridine monophosphate + Diphosphate in the cytosol. 5-fluorouridine monophosphate:diphosphate phospho-alpha-D-ribosyl-transferase, encoded by A1SY_RS08000 or WP_000334221.1.
- ATP + Guanidinoethyl methyl phosphate <-> ADP + H+ + N-Phosphoguanidinoethyl methyl phosphate in the cytosol. ATP:guanidinoethyyl-methyl-phosphate phosphotransferase, encoded by A1SY_RS07240 or WP_001296288.1.
- 4-Hydroxybenzoylformate + H+ <-> 4-Hydroxybenzaldehyde (iJN746) + CO2 in the cytosol. 4-Hydroxybenzoylformate carboxy-lyase, encoded by A1SY_RS0124240.
- Chloral Hydrate + H+ + NADH -> Trichloroethanol + H2O + NAD+ in the cytosol. Trichloroethanol:NAD+ Oxidoreductase (EC 1.1.1.1), encoded by A1SY_RS17950 or A1SY_RS20600 or A1SY_RS01515 or A1SY_RS16535 or WP_001589033.1 or A1SY_RS22955 or WP_000737369.1 or A1SY_RS13160 or A1SY_RS12260.
- 2-Hydroxy-4-hydroxymethyl-benzaldehyde + H2O + NAD+ <-> 4-Hydroxymethylsalicylate + 2 H+ + NADH in the cytosol. 4-Hydroxymethylsalicylaldehyde: NAD+ Oxidoreductase, encoded by A1SY_RS02310 or WP_000799949.1 or WP_001289179.1.
- 1-Hydroxy-2-naphthaldehyde + H2O + NAD+ <-> 1-Hydroxy-2-naphthoate + 2 H+ + NADH in the cytosol. 1-Hydroxy-2-naphthaldehyde: NAD+ Oxidoreductase, encoded by A1SY_RS02310 or WP_000799949.1 or WP_001289179.1.
- 6-Oxo-2-hydroxycyclohexane-1-carboxyl-CoA + H2O <-> 3-Hydroxypimelyl-CoA + H+ in the cytosol. 2-hydroxy-6-oxocyclohexane-1-carbonyl-CoA hydrolase (decyclizing), encoded by A1SY_RS17880 or A1SY_RS08840.
- 4-Hydroxy-5-phenyltetrahydro-1,3-oxazin-2-one + NAD+ <-> 5-Phenyl-1,3-oxazinane-2,4-dione + H+ + NADH in the cytosol. 4-hydroxy-5-phenyltetrahydro-1,3-oxazin-2-one:NAD+ oxidoreductase, encoded by A1SY_RS17950 or A1SY_RS20600 or A1SY_RS01515 or WP_000737369.1 or A1SY_RS22955 or A1SY_RS16535 or WP_001589033.1 or A1SY_RS13160 or A1SY_RS12260.
- 3-Isopropylbut-3-enoyl-CoA + H2O <-> 3-Isopropylbut-3-enoic acid + CoA + 2 H+ in the cytosol. 3-Isopropylbut-3-enoyl-CoA thioesterase, encoded by A1SY_RS17880 or A1SY_RS08840.
- 2-Oxocyclohexane-1-carbonyl-CoA + H2O <-> 2 H+ + Pimeloyl-CoA in the cytosol. 2-Ketocyclohexane-1-carboxyl-CoA Hydrolase, encoded by A1SY_RS17880 or A1SY_RS08840.
- ATP + Deoxy-5-methylcytidylate <-> 5-Methyldeoxycytidine diphosphate + ADP in the cytosol. ATP:5-methyldeoxycytidine-5-phosphate phosphotransferase, encoded by WP_000224573.1.
- H2O + 2-Hydroxy-3-methylbenzaldehyde + NAD+ <-> 3-Methylsalicylate + 2 H+ + NADH in the cytosol. 3-Methylsalicylaldehyde: NAD+ Oxidoreductase, encoded by WP_001289179.1 or WP_000799949.1 or A1SY_RS02310.
- 1-Naphthaldehyde + H2O + NAD+ <-> alpha-Naphthoic acid + 2 H+ + NADH in the cytosol. 1-Naphthaldehyde: NAD+ Oxidoreductase, encoded by A1SY_RS02310 or WP_001289179.1 or WP_000799949.1.
- 2-Naphthaldehyde + H2O + NAD+ <-> beta-Naphthoic acid + 2 H+ + NADH in the cytosol. 2-Naphthaldehyde: NAD+ Oxidoreductase, encoded by WP_000799949.1 or WP_001289179.1 or A1SY_RS02310.
- H2O + Penicillin <-> H+ + Penicilloic acid in the cytosol. Penicillin hydrolase, encoded by A1SY_RS09830 or A1SY_RS21155.
- H2O + Penicillin G -> Benzylpenicilloic acid + H+ in the cytosol. Penicillin G Hydrolase, encoded by A1SY_RS09830 or A1SY_RS21155.
- 2-Phenyl-1,3-propanediol monocarbamate + NAD+ <-> 3-Carbamoyl-2-phenylpropionaldehyde + H+ + NADH in the cytosol. 2-phenyl-1,3-propanediol monocarbamate:NAD+ oxidoreductase, encoded by A1SY_RS20600 or A1SY_RS17950 or A1SY_RS13160 or A1SY_RS12260 or A1SY_RS01515 or WP_000737369.1 or A1SY_RS22955 or A1SY_RS16535 or WP_001589033.1.
- NAD+ + trans-3-Chloro-2-propene-1-ol <-> H+ + NADH + trans-3-Chloroallyl aldehyde in the cytosol. trans-3-Chloro-2-propene-1-ol:NAD+ oxidoreductase, encoded by A1SY_RS13160 or A1SY_RS12260 or A1SY_RS01515 or A1SY_RS16535 or WP_001589033.1 or A1SY_RS22955 or WP_000737369.1 or A1SY_RS20600 or A1SY_RS17950.
- 6-Thioinosine 5-monophosphate + H2O + NAD+ <-> 6-Thioxanthine 5-monophosphate + H+ + NADH in the cytosol. 6-thioinosine 5-monophosphate:NAD+ oxidoreductase, encoded by WP_001296289.1.
- ATP + Viomycin <-> ADP + H+ + O-Phosphoviomycin in the cytosol. ATP:viomycin O-phosphotransferase, encoded by A1SY_RS22075 or WP_000002907.1.

Genes: WP_001283506.1, A1SY_RS07755, A1SY_RS13160, A1SY_RS12260, A1SY_RS01515, WP_001589033.1, A1SY_RS16535, WP_000737369.1, A1SY_RS22955, A1SY_RS20600, A1SY_RS17950, A1SY_RS02310, WP_000799949.1, WP_001289179.1, A1SY_RS06885, WP_001094473.1, WP_001298606.1, A1SY_RS12330, WP_000187876.1, WP_000281692.1, A1SY_RS00380, A1SY_RS04135, A1SY_RS21155, A1SY_RS09830, A1SY_RS17090, A1SY_RS17155, WP_001173653.1, A1SY_RS05960, WP_000808349.1, A1SY_RS08000, WP_000334221.1, A1SY_RS07240, WP_001296288.1, A1SY_RS0124240, A1SY_RS17880, A1SY_RS08840, WP_000224573.1, WP_001296289.1, A1SY_RS22075, WP_000002907.1

Subsystem: Xenobiotics metabolism